BL (cumbof/muODE): L-glutamate biosynthesis I
Organism: an organism or community that the file does not name
5 reactions and 5 genes.

reaction | equation | compartment | EC | gene rule | PMID
L-Glutamine amidohydrolase | H2O + L-Glutamine -> L-Glutamate + NH3 | cytosol | 3.5.1.38, 3.5.1.2 | CP001095_1_829 | -
L-Glutamate:NADP+ oxidoreductase (deaminating) | H2O + NADP + L-Glutamate <-> H+ + NADPH + 2-Oxoglutarate + NH3 | cytosol | 1.4.1.3, 1.4.1.4 | (CP001095_1_1517 and CP001095_1_1518) or CP001095_1_10 | -
L-Asparagine amidohydrolase | H2O + L-Asparagine -> NH3 + L-Aspartate | cytosol | 3.5.1.38, 3.5.1.2 | CP001095_1_829 | -
L-Aspartate ammonia-lyase | L-Aspartate -> NH3 + Fumarate | cytosol | 3.5.1.38, 3.5.1.2 | CP001095_1_829 or CP001095_1_323 | -
D-Glutamine amidohydrolase | H2O + D-Glutamine -> NH3 + D-Glutamate | cytosol | 3.5.1.38, 3.5.1.2 | CP001095_1_829 | -

Genes: CP001095_1_1517, CP001095_1_1518, CP001095_1_10, CP001095_1_829, CP001095_1_323